Inorganic Ion Transport and Metabolism in an organism or community that the file does not name
Subsystem of iEco1053_core (laurashub/BMI206IndividualProject), a genome-scale metabolic model of an organism or community that the file does not name. It holds 104 reactions and 72 genes.

reaction | equation | compartment | EC | gene rule | PMID
r_AGT3: silver transport out via proton antiport | silver [cytosol] + H+ [extracellular] → silver [extracellular] + H+ [cytosol] | several | - | ABE7a6 and ABE7af and ABE7b1 and ABE7b3 | -
r_ARBTNEXS: aerobactin Fe-loading reaction (spontaneous) | aerobactin minus Fe3 + Fe3+ → Aerobactin | extracellular | - | none (spontaneous) | -
r_ARBTNR1: aerobactin reductase | 2 Aerobactin + FADH2 → 2 aerobactin minus Fe3 + FAD + 2 Fe2+ + 2 H+ | cytosol | - | NONE | -
r_ARBTNTPP: aerobactin secretion (to periplasm) | aerobactin minus Fe3 [cytosol] + H+ [periplasm] → aerobactin minus Fe3 [periplasm] + H+ [cytosol] | several | - | NONE | -
r_FE2T3PP: iron (Fe+2) transport out via proton antiport (periplasm) | Fe2+ [cytosol] + H+ [periplasm] → Fe2+ [periplasm] + H+ [cytosol] | several | - | ABE31f2 | -
r_FE2ABCPP: iron (II) transport via ABC system (periplasm) | ATP [cytosol] + Fe2+ [periplasm] + H2O [cytosol] → ADP [cytosol] + Fe2+ [cytosol] + H+ [cytosol] + Phosphate [cytosol] | several | - | (ABE2b76) or (ABE2b74) | -
r_FE2T2PP: iron (II) transport in via proton symport (periplasm) | Fe2+ [periplasm] + H+ [periplasm] → Fe2+ [cytosol] + H+ [cytosol] | several | - | ABE1ed1 | -
r_FE2TPP: iron (+2) transport in via permease (no H+) | Fe2+ [periplasm] → Fe2+ [cytosol] | several | - | ABE26f9 | -
r_FEROPP: ferroxidase | 4 Fe2+ + 4 H+ + O2 → 4 Fe3+ + 2 H2O | periplasm | 1.16.3.1 | ABE1Ae | -
r_FE3ABCPP: iron (III) transport via ABC system (periplasm to cytoplasm) | ATP [cytosol] + Fe3+ [periplasm] + H2O [cytosol] → ADP [cytosol] + Fe3+ [cytosol] + H+ [cytosol] + Phosphate [cytosol] | several | - | NONE | -
r_ARBTNR2: aerobactin reductase | 2 Aerobactin + Reduced FMN → 2 aerobactin minus Fe3 + 2 Fe2+ + FMN + 2 H+ | cytosol | - | NONE | -
r_ARBTNR3: aerobactin reductase | 2 Aerobactin + Reduced riboflavin → 2 aerobactin minus Fe3 + 2 Fe2+ + 2 H+ + Riboflavin | cytosol | - | NONE | -
r_ASR: arsenate reductase | arsenate + 2 Reduced glutathione → arsenite + Oxidized glutathione + H2O | cytosol | - | ABE2caf and ABEe1f | -
r_CA2T3PP: calcium (Ca+2) transport out via proton antiport (periplasm) | Calcium [cytosol] + H+ [periplasm] → Calcium [periplasm] + H+ [cytosol] | several | - | ABEff2 | -
r_CAT6PP: calcium / sodium antiporter (1:1) | Calcium [cytosol] + Sodium [periplasm] ⇌ Calcium [periplasm] + Sodium [cytosol] | several | - | ABE2906 | -
r_CLT3_2PP: chloride transport out via proton antiport (2:1) (periplasm) | 2 Chloride [periplasm] + H+ [cytosol] → 2 Chloride [cytosol] + H+ [periplasm] | several | - | (ABE14c5) or (ABE215) | -
r_CPGNR1: coprogen(Fe(III)) reductase | 2 coprogen + FADH2 → 2 coprogen unloaded (no Fe(III)) + FAD + 2 Fe2+ + 2 H+ | cytosol | - | NONE | -
r_CPGNUTPP: coprogen unloaded secretion | coprogen unloaded (no Fe(III)) [cytosol] + H+ [periplasm] → coprogen unloaded (no Fe(III)) [periplasm] + H+ [cytosol] | several | - | NONE | -
r_CPGNUTEX: coprogen unloaded secretion (extracellular) | coprogen unloaded (no Fe(III)) [periplasm] + H+ [periplasm] → coprogen unloaded (no Fe(III)) [extracellular] + H+ [cytosol] | several | - | NONE | -
r_CPGNEXS: coprogen Fe-loading reaction (spontaneaous) | coprogen unloaded (no Fe(III)) + Fe3+ → coprogen | extracellular | - | none (spontaneous) | -
r_CPGNR2: coprogen(Fe(III)) reductase | 2 coprogen + Reduced FMN → 2 coprogen unloaded (no Fe(III)) + 2 Fe2+ + FMN + 2 H+ | cytosol | - | NONE | -
r_CPGNR3: coprogen(Fe(III)) reductase | 2 coprogen + Reduced riboflavin → 2 coprogen unloaded (no Fe(III)) + 2 Fe2+ + 2 H+ + Riboflavin | cytosol | - | NONE | -
r_CU1ABCPP: Copper (Cu +1) ABC transporter (periplasm) | ATP [cytosol] + Cu+ [cytosol] + H2O [cytosol] → ADP [cytosol] + Cu+ [periplasm] + H+ [cytosol] + Phosphate [cytosol] | several | - | ABE691 | -
r_CU1OPP: Cuprous Oxidase (Cu+1) | 4 Cu+ + 4 H+ + O2 → 4 Cu2+ + 2 H2O | periplasm | - | ABE1Ae | -
r_CU2TPP: copper transport in via permease (no H+) | Cu2+ [periplasm] → Cu2+ [cytosol] | several | - | ABE26f9 | -
r_CU2ABCPP: Copper (Cu+2) ABC transporter (periplasm) | ATP [cytosol] + Cu2+ [cytosol] + H2O [cytosol] → ADP [cytosol] + Cu2+ [periplasm] + H+ [cytosol] + Phosphate [cytosol] | several | - | ABE2c44 | -
r_CYANSTPP: Cyanide sulfurtransferase (periplasmic) | Hydrogen cyanide + Thiosulfate → H+ + Sulfite + Thiocyanate | periplasm | 2.8.1.1 | ABE112d | -
r_FDMO: FMNH2-dependent monooxygenase | Reduced FMN + Isethionic acid + O2 → FMN + Glycolaldehyde + H2O + H+ + Sulfite | cytosol | - | ABEc6A | -
r_FDMO2: FMNH2-dependent monooxygenase (methanesulfonate) | Reduced FMN + methanesulfonate + O2 → Formaldehyde + FMN + H2O + H+ + Sulfite | cytosol | - | ABEc6A | -
r_FDMO3: FMNH2-dependent monooxygenase (ethanesulfonate) | ethanesulfonate + Reduced FMN + O2 → Acetaldehyde + FMN + H2O + H+ + Sulfite | cytosol | - | ABEc6A | -
r_FDMO4: FMNH2-dependent monooxygenase (butanesulfonate) | butanesulfonate + Reduced FMN + O2 → Butanal + FMN + H2O + H+ + Sulfite | cytosol | - | ABEc6A | -
r_FDMO6: FMNH2-dependent monooxygenase (sulfoacetate) | Reduced FMN + O2 + sulfoacetate → FMN + Glyoxylate + H2O + H+ + Sulfite | cytosol | - | ABEc6A | -
r_FE3DHBZSABCPP: ferric 2,3-dihydroxybenzoylserine transport via ABC system (periplasm) | ATP [cytosol] + ferric 2,3-dihydroxybenzoylserine [periplasm] + H2O [cytosol] → ADP [cytosol] + ferric 2,3-dihydroxybenzoylserine [cytosol] + H+ [cytosol] + Phosphate [cytosol] | several | - | ABE7e9 and ABE7eb and ABE7ef and ABE7f6 | -
r_FE3DHBZR: release of Fe(III) from ferric 2,3-dihydroxybenzoylserine | ferric 2,3-dihydroxybenzoylserine → 2,3-dihydroxybenzoylserine + Fe3+ | cytosol | - | NONE | -
r_FE3HOXABCPP: ferric-dicitrate transport via ABC system (periplasm) | ATP [cytosol] + Fe(III)hydroxamate [periplasm] + H2O [cytosol] → ADP [cytosol] + Fe(III)hydroxamate [cytosol] + H+ [cytosol] + Phosphate [cytosol] | several | - | ABE20a and ABE20c and ABE20e | -
r_FE3HOXR1: Fe(III)hydroxamate reductase | FADH2 + 2 Fe(III)hydroxamate → FAD + 2 Fe2+ + 2 Fe(III)hydoxamate, unloaded + 2 H+ | cytosol | - | NONE | -
r_FE3HOXUTEX: Fe(III)hydroxamate unloaded secretion | Fe(III)hydoxamate, unloaded [cytosol] + H+ [periplasm] → Fe(III)hydoxamate, unloaded [periplasm] + H+ [cytosol] | several | - | NONE | -
r_FE3HOXUTPP: Fe(III)hydroxamate unloaded secretion (extracellular) | Fe(III)hydoxamate, unloaded [periplasm] + H+ [periplasm] → Fe(III)hydoxamate, unloaded [extracellular] + H+ [cytosol] | several | - | NONE | -
r_FE3HOXEXS: Fe(III) hydroxamate Fe-loading reaction (spontaneaous) | Fe3+ + Fe(III)hydoxamate, unloaded → Fe(III)hydroxamate | extracellular | - | none (spontaneous) | -
r_FE3HOXR2: Fe(III)hydroxamate reductase | 2 Fe(III)hydroxamate + Reduced FMN → 2 Fe2+ + 2 Fe(III)hydoxamate, unloaded + FMN + 2 H+ | cytosol | - | NONE | -
r_FE3HOXR3: Fe(III)hydroxamate reductase | 2 Fe(III)hydroxamate + Reduced riboflavin → 2 Fe2+ + 2 Fe(III)hydoxamate, unloaded + 2 H+ + Riboflavin | cytosol | - | NONE | -
r_FECRMABCPP: ferrichrome transport via ABC system (periplasm) | ATP [cytosol] + Ferrichrome [periplasm] + H2O [cytosol] → ADP [cytosol] + Ferrichrome [cytosol] + H+ [cytosol] + Phosphate [cytosol] | several | - | ABE20a and ABE20c and ABE20e | -
r_FECRMR1: Ferrichrome reductase | FADH2 + 2 Ferrichrome → FAD + 2 Fe2+ + 2 Ferrichrome minus Fe(III) + 2 H+ | cytosol | - | NONE | -
r_FECRMUTPP: ferrichrome (minus Fe) secretion (to periplasm) | Ferrichrome minus Fe(III) [cytosol] + H+ [periplasm] → Ferrichrome minus Fe(III) [periplasm] + H+ [cytosol] | several | - | NONE | -
r_FECRMUTEX: ferrichrome (minus Fe) secretion (to extracellular) | Ferrichrome minus Fe(III) [periplasm] + H+ [periplasm] → Ferrichrome minus Fe(III) [extracellular] + H+ [cytosol] | several | - | NONE | -
r_FECRMEXS: ferrichrome Fe(III)-loading reaction (spontaneous) | Fe3+ + Ferrichrome minus Fe(III) → Ferrichrome | extracellular | - | none (spontaneous) | -
r_FECRMR2: Ferrichrome reductase | 2 Ferrichrome + Reduced FMN → 2 Fe2+ + 2 Ferrichrome minus Fe(III) + FMN + 2 H+ | cytosol | - | NONE | -
r_FECRMR3: Ferrichrome reductase | 2 Ferrichrome + Reduced riboflavin → 2 Fe2+ + 2 Ferrichrome minus Fe(III) + 2 H+ + Riboflavin | cytosol | - | NONE | -
r_FEENTERABCPP: Fe-enterobactin transport via ABC system (periplasm) | ATP [cytosol] + Fe-enterobactin [periplasm] + H2O [cytosol] → ADP [cytosol] + Fe-enterobactin [cytosol] + H+ [cytosol] + Phosphate [cytosol] | several | - | ABE7e9 and ABE7eb and ABE7ef and ABE7f6 | -
r_ENTERES2: Enterochelin Esterase (Fe containing) | Fe-enterobactin + 3 H2O → 3 2,3-dihydroxybenzoylserine + Fe3+ + 3 H+ | cytosol | - | ABE7e3 | -
r_FEENTERR1: Fe-enterobactin reduction (Fe(III)-unloading) | FADH2 + 2 Fe-enterobactin → 2 Enterochelin + FAD + 2 Fe2+ + 2 H+ | cytosol | - | NONE | -
r_ENTERES: Enterochelin Esterase | Enterochelin + 3 H2O → 3 2,3-dihydroxybenzoylserine + 3 H+ | cytosol | - | ABE7e3 | -
r_FEENTERR2: Fe-enterobactin reduction (Fe(III)-unloading) | 2 Fe-enterobactin + Reduced FMN → 2 Enterochelin + 2 Fe2+ + FMN + 2 H+ | cytosol | - | NONE | -
r_FEENTERR3: Fe-enterobactin reduction (Fe(III)-unloading) | 2 Fe-enterobactin + Reduced riboflavin → 2 Enterochelin + 2 Fe2+ + 2 H+ + Riboflavin | cytosol | - | NONE | -
r_FEENTERTEX: enterochelin transport (secretion periplasm) | Enterochelin [periplasm] + H+ [periplasm] → Enterochelin [extracellular] + H+ [cytosol] | several | - | NONE | -
r_FEENTEREXS: enterobactin Fe(III) binding (spontaneous) | Enterochelin + Fe3+ → Fe-enterobactin | extracellular | - | none (spontaneous) | -
r_FEOXAMABCPP: ferroxamine transport via ABC system (periplasm) | ATP [cytosol] + ferroxamine [periplasm] + H2O [cytosol] → ADP [cytosol] + ferroxamine [cytosol] + H+ [cytosol] + Phosphate [cytosol] | several | - | ABE20a and ABE20c and ABE20e | -
r_FEOXAMR1: ferroxamine reductase | FADH2 + 2 ferroxamine → FAD + 2 Fe2+ + 2 ferroxamine minus Fe(3) + 2 H+ | cytosol | - | NONE | -
r_FEOXAMUTPP: ferroxamine (minus Fe3) secretion (to periplasm) | ferroxamine minus Fe(3) [cytosol] + H+ [periplasm] → ferroxamine minus Fe(3) [periplasm] + H+ [cytosol] | several | - | NONE | -
r_FEOXAMUTEX: ferroxamine (minus Fe3) secretion (to extracellular) | ferroxamine minus Fe(3) [periplasm] + H+ [periplasm] → ferroxamine minus Fe(3) [extracellular] + H+ [cytosol] | several | - | NONE | -
r_FEOXAMEXS: ferroxamine Fe3-loading reaction (spontaneous) | Fe3+ + ferroxamine minus Fe(3) → ferroxamine | extracellular | - | none (spontaneous) | -
r_FEOXAMR2: ferroxamine reductase | 2 ferroxamine + Reduced FMN → 2 Fe2+ + 2 ferroxamine minus Fe(3) + FMN + 2 H+ | cytosol | - | NONE | -
r_FEOXAMR3: ferroxamine reductase | 2 ferroxamine + Reduced riboflavin → 2 Fe2+ + 2 ferroxamine minus Fe(3) + 2 H+ + Riboflavin | cytosol | - | NONE | -
r_H2SO: Hydrogen sulfide oxidation | Hydrogen sulfide + 2 O2 → 2 H+ + Sulfate | cytosol | - | NONE | -
r_HG2ABCPP: Mercury (Hg+2) ABC transporter (periplasm) | ATP [cytosol] + H2O [cytosol] + Hg2+ [cytosol] → ADP [cytosol] + H+ [cytosol] + Hg2+ [periplasm] + Phosphate [cytosol] | several | - | ABE2c44 | -
r_HG2T3PP: mercury (Hg+2) transport out via proton antiport (periplasm) | H+ [periplasm] + Hg2+ [cytosol] → H+ [cytosol] + Hg2+ [periplasm] | several | - | ABE31f2 | -
r_MG2T3_2PP: magnesium (Mg+2) transport in/out via proton antiport (periplasm) | 2 H+ [cytosol] + magnesium [periplasm] ⇌ 2 H+ [periplasm] + magnesium [cytosol] | several | - | NONE | -
r_MG2TPP: magnesium (+2) transport in via diffusion | magnesium [periplasm] → magnesium [cytosol] | several | - | ABE30b0 | -
r_MG2UABCPP: Magnesium (Mg+2) ABC transporter (ubtake, periplasm) | ATP [cytosol] + H2O [cytosol] + magnesium [periplasm] → ADP [cytosol] + H+ [cytosol] + magnesium [cytosol] + Phosphate [cytosol] | several | - | ABE363b | -
r_MOBDABCPP: molybdate transport via ABC system (periplasm) | ATP [cytosol] + H2O [cytosol] + Molybdate [periplasm] → ADP [cytosol] + H+ [cytosol] + Molybdate [cytosol] + Phosphate [cytosol] | several | - | (ABEa29 and ABEa2b and ABEa2d) or (ABE1f32 and ABE1f34 and ABE1f36 and ABE31fa) or (ABE1f32 and ABE1f34 and ABE1f36 and ABE1f38) | -
r_N2OTPP: nitrious oxide transport (diffusion) | Nitrous oxide [periplasm] ⇌ Nitrous oxide [cytosol] | several | - | none (spontaneous) | -
r_NAT3PP: sodium transport out via proton antiport (cytoplasm to periplasm) | H+ [periplasm] + Sodium [cytosol] → H+ [cytosol] + Sodium [periplasm] | several | - | (ABEb37) or (ABEff2) | -
r_NAT3_1P5PP: sodium proton antiporter (H:NA is 1.5) (periplasm) | 3 H+ [periplasm] + 2 Sodium [cytosol] → 3 H+ [cytosol] + 2 Sodium [periplasm] | several | - | ABEf90 | -
r_NAT3_2PP: sodium proton antiporter (H:NA is 2) (periplasm) | 2 H+ [periplasm] + Sodium [cytosol] → 2 H+ [cytosol] + Sodium [periplasm] | several | - | ABE44 | -
r_NH4TPP: ammonia reversible transport (periplasm) | Ammonium [periplasm] ⇌ Ammonium [cytosol] | several | - | (ABE61c) or (spontaneous) | -
r_NOTPP: NO transport (diffusion) | Nitric oxide [periplasm] ⇌ Nitric oxide [cytosol] | several | - | none (spontaneous) | -
r_O2TPP: o2 transport via diffusion (periplasm) | O2 [periplasm] ⇌ O2 [cytosol] | several | - | none (spontaneous) | -
r_PIT2RPP: phosphate reversible transport via symport (periplasm) | H+ [periplasm] + Phosphate [periplasm] ⇌ H+ [cytosol] + Phosphate [cytosol] | several | - | (ABE2648) or (ABE2c8f) | -
r_PIUABCPP: phosphate transport via ABC system (uptake, periplasm) | ATP [cytosol] + H2O [cytosol] + Phosphate [periplasm] → ADP [cytosol] + H+ [cytosol] + 2 Phosphate [cytosol] | several | - | ABE2f93 and ABE2f98 and ABE2f9a and ABE2f9e | -
r_SO2TPP: SO2 transport via diffusion (periplasm) | sulfur dioxide [periplasm] ⇌ sulfur dioxide [cytosol] | several | - | none (spontaneous) | -
r_SULABCPP: sulfate transport via ABC system (periplasm) | ATP [cytosol] + H2O [cytosol] + Sulfate [periplasm] → ADP [cytosol] + H+ [cytosol] + Phosphate [cytosol] + Sulfate [cytosol] | several | - | (ABE1f32 and ABE1f34 and ABE1f36 and ABE1f38) or (ABEa29 and ABEa2b and ABEa2d) or (ABE1f32 and ABE1f34 and ABE1f36 and ABE31fa) | -
r_TSULABCPP: thiosulfate transport via ABC system (periplasm) | ATP [cytosol] + H2O [cytosol] + Thiosulfate [periplasm] → ADP [cytosol] + H+ [cytosol] + Phosphate [cytosol] + Thiosulfate [cytosol] | several | - | (ABE1f32 and ABE1f34 and ABE1f36 and ABE1f38) or (ABE1f32 and ABE1f34 and ABE1f36 and ABE31fa) | -
r_TUNGSABCPP: tungstate transport via ABC system (periplasm) | ATP [cytosol] + H2O [cytosol] + tungstate [periplasm] → ADP [cytosol] + H+ [cytosol] + Phosphate [cytosol] + tungstate [cytosol] | several | - | ABEa29 and ABEa2b and ABEa2d | -
r_CD2ABCPP: Cadmium (Cd+2) ABC transporter (periplasm) | ATP [cytosol] + Cadmium [cytosol] + H2O [cytosol] → ADP [cytosol] + Cadmium [periplasm] + H+ [cytosol] + Phosphate [cytosol] | several | - | ABE2c44 | -
r_CD2TPP: cadmium (+2) transport in via permease (no H+) | Cadmium [periplasm] → Cadmium [cytosol] | several | - | ABE26f9 | -
r_CD2T3PP: cadmium (Cd+2) transport out via proton antiport (periplasm) | Cadmium [cytosol] + H+ [periplasm] → Cadmium [periplasm] + H+ [cytosol] | several | - | (ABE9f5) or (ABE31f2) | -
r_COBALT2ABCPP: Cobalt (Co+2) ABC transporter (periplasm) | ATP [cytosol] + Co2+ [cytosol] + H2O [cytosol] → ADP [cytosol] + Co2+ [periplasm] + H+ [cytosol] + Phosphate [cytosol] | several | - | ABE2c44 | -
r_COBALT2TPP: cobalt transport in via permease (no H+) | Co2+ [periplasm] → Co2+ [cytosol] | several | - | (ABE26f9) or (ABE30b0) | -
r_COBALT2T3PP: cobalt (Co+2) transport out via proton antiport (periplasm) | Co2+ [cytosol] + H+ [periplasm] → Co2+ [periplasm] + H+ [cytosol] | several | - | (ABE31f2) or (ABE9f5) | -
r_KABCPP: Potassium ABC transporter (periplasm) | ATP [cytosol] + H2O [cytosol] + potassium [periplasm] → ADP [cytosol] + H+ [cytosol] + potassium [cytosol] + Phosphate [cytosol] | several | - | ABE946 and ABE948 and ABE94d | -
r_KT3PP: potassium transport out via proton antiport (periplasm) | H+ [periplasm] + potassium [cytosol] → H+ [cytosol] + potassium [periplasm] | several | - | (ABEff2) or (ABEb37) or (ABE2ac5) or (ABEa1) | -
r_KT2PP: potassium transport in via proton symport (periplasm) | H+ [periplasm] + potassium [periplasm] → H+ [cytosol] + potassium [cytosol] | several | - | (ABE105d) or (ABE10f6 and ABE2a23 and ADY575) or (ABE2fdb) or (ABE10f6 and ABE2a23 and ABE311e) | -
r_MN2T3PP: manganese (Mn+2) transport out via proton antiport (periplasm) | H+ [periplasm] + Mn2+ [cytosol] → H+ [cytosol] + Mn2+ [periplasm] | several | - | (ABE31f2) or (ABE9f5) | -
r_MN2TPP: manganese transport in via permease (no H+) | Mn2+ [periplasm] → Mn2+ [cytosol] | several | - | ABE26f9 | -
r_NI2ABCPP: Nickle (Ni+2) ABC transporter (periplasm) | ATP [cytosol] + H2O [cytosol] + nickel [cytosol] → ADP [cytosol] + H+ [cytosol] + nickel [periplasm] + Phosphate [cytosol] | several | - | ABE2c44 | -
r_NI2TPP: nickel (+2) transport in via permease (no H+) | nickel [periplasm] → nickel [cytosol] | several | - | ABE30b0 | -
r_NI2T3PP: nickle (Ni+2) transport out via proton antiport (periplasm) | H+ [periplasm] + nickel [cytosol] → H+ [cytosol] + nickel [periplasm] | several | - | (ABE31f2) or (ABE9f5) | -
r_NI2UABCPP: nickel transport via ABC system (uptake, periplasm) | ATP [cytosol] + H2O [cytosol] + nickel [periplasm] → ADP [cytosol] + H+ [cytosol] + nickel [cytosol] + Phosphate [cytosol] | several | - | (ABE2c5a and ABE2c5c and ABE2c5e and ABE2c60 and ABE2c62) or (ABE363b) | -
r_NO2T2RPP: nitrite transport in via proton symport, reversible (periplasm) | H+ [periplasm] + Nitrite [periplasm] ⇌ H+ [cytosol] + Nitrite [cytosol] | several | - | (ABE2b00) or (ABE100f) | -
r_NO3T7PP: nitrate transport in via nitrite antiport (periplasm) | Nitrite [cytosol] + Nitrate [periplasm] → Nitrite [periplasm] + Nitrate [cytosol] | several | - | (ABE100f) or (ABE1325) | -
r_ZN2ABCPP: Zinc (Zn+2) ABC transporter (periplasm) | ATP [cytosol] + H2O [cytosol] + Zinc [cytosol] → ADP [cytosol] + H+ [cytosol] + Phosphate [cytosol] + Zinc [periplasm] | several | - | ABE2c44 | -
r_ZN2TPP: zinc transport in via permease (no H+) | Zinc [periplasm] → Zinc [cytosol] | several | - | ABE26f9 | -
r_ZN2T3PP: zinc (Zn+2) transport out via proton antiport (periplasm) | H+ [periplasm] + Zinc [cytosol] → H+ [cytosol] + Zinc [periplasm] | several | - | (ABE9f5) or (ABE31f2) | -
r_ZNABCPP: zinc (Zn+2) transport via ABC system (periplasm) | ATP [cytosol] + H2O [cytosol] + Zinc [periplasm] → ADP [cytosol] + H+ [cytosol] + Phosphate [cytosol] + Zinc [cytosol] | several | - | ABE182f and ABE1836 and ABE1839 | -

Genes: ABE7a6, ABE7af, ABE7b1, ABE7b3, NONE, ABE2caf, ABEe1f, ABEff2, ABE2906, ABE2c44, ABE9f5, ABE31f2, ABE26f9, ABE14c5, ABE215, ABE30b0, ABE691, ABE1Ae, ABE112d, ABE7e3, ABEc6A, ABE2b76, ABE2b74, ABE1ed1, ABE7e9, ABE7eb, ABE7ef, ABE7f6, ABE20a, ABE20c, ABE20e, ABE946, ABE948, ABE94d, ABE105d, ABE10f6, ABE2a23, ADY575, ABE2fdb, ABE311e, ABEb37, ABE2ac5, ABEa1, ABE363b, ABEa29, ABEa2b, ABEa2d, ABE1f32, ABE1f34, ABE1f36, ABE31fa, ABE1f38, ABEf90, ABE44, ABE61c, ABE2c5a, ABE2c5c, ABE2c5e, ABE2c60, ABE2c62, ABE2b00, ABE100f, ABE1325, ABE2648, ABE2c8f, ABE2f93, ABE2f98, ABE2f9a, ABE2f9e, ABE182f, ABE1836, ABE1839